One subsystem of C_beijerinckii_13821 (DriesClose/Validation-PaRMMoSaHN), a genome-scale metabolic model of an organism or community that the file does not name: 12 reactions and 7 genes.

- Ribose 1-phosphate <-> ribose-5-phosphate in the cytosol. D-Ribose 1,5-phosphomutase (EC 5.4.2.7, 2.7.5.6), encoded by EGBHEG_16090 or EGBHEG_18405.
- alpha-D-Hexose 1-phosphate <-> alpha-D-Hexose 6-phosphate in the cytosol. alpha-D-Hexose 1-phosphate 1,6-phosphomutase (EC 5.4.2.2, 2.7.5.1), encoded by EGBHEG_18405.
- Phosphate + Starch -> Glucose-1-phosphate + Amylose in the cytosol. 1,4-alpha-D-Glucan:orthophosphate alpha-D-glucosyltransferase (EC 2.4.1.1), encoded by EGBHEG_17875 or EGBHEG_22350 or EGBHEG_23735.
- Glucose-1-phosphate <-> D-glucose-6-phosphate in the cytosol. alpha-D-Glucose 1-phosphate 1,6-phosphomutase (EC 5.4.2.2, 2.7.5.1), encoded by EGBHEG_18405.
- Phosphate + branching glycogen <-> Glucose-1-phosphate + glycogen(n-1)branch in the cytosol. glycogen phosphorylase (EC 2.4.1.1), encoded by EGBHEG_17875 or EGBHEG_22350 or EGBHEG_23735.
- Glucose-1-phosphate <-> beta-D-Glucose 6-phosphate in the cytosol. alpha-D-glucose 1,6-phosphomutase (EC 5.4.2.2, 2.7.5.1), encoded by EGBHEG_18405.
- Maltose + Amylotriose <-> D-Glucose + Maltotetraose in the cytosol. Amylomaltase (maltotriose) (EC 2.4.1.25, 2.4.1.3), encoded by EGBHEG_17870 or EGBHEG_23905.
- Maltose + Maltotetraose <-> D-Glucose + Maltopentaose in the cytosol. Amylomaltase (maltotetraose) (EC 2.4.1.25, 2.4.1.3), encoded by EGBHEG_17870 or EGBHEG_23905.
- Maltose + Maltopentaose <-> D-Glucose + Maltohexaose in the cytosol. Amylomaltase (maltopentaose) (EC 2.4.1.25, 2.4.1.3), encoded by EGBHEG_17870 or EGBHEG_23905.
- Maltose + Maltohexaose <-> D-Glucose + Maltoheptaose in the cytosol. Amylomaltase (maltohexaose) (EC 2.4.1.25, 2.4.1.3), encoded by EGBHEG_17870 or EGBHEG_23905.
- Ribose 1-phosphate <-> alpha-D-Ribose 5-phosphate in the cytosol. D-Ribose 1,5-phosphomutase (EC 5.4.2.7, 2.7.5.6), encoded by EGBHEG_16090 or EGBHEG_18405.
- Phosphate + Dextrin -> Glucose-1-phosphate + Amylose in the cytosol. R06185 (EC 2.4.1.1), encoded by EGBHEG_17875 or EGBHEG_22350 or EGBHEG_23735.

Subsystem: starch degradation V